One subsystem of Genome-scale model of Yarrowia lipolytica W29 (Ampholyt/ppa-yli-comparison), a genome-scale metabolic model of Yarrowia lipolytica: 18 reactions and 9 genes.

1. acetyl-Coa carboxylase, EC 6.4.1.2
   ATP_C10H16N5O13P3 + acetyl-CoA_C23H38N7O17P3S + bicarbonate_CHO3 -> H+_p+1 + phosphate_H3O4P + ADP_C10H15N5O10P2 + malonyl-CoA_C24H38N7O19P3S  (mitochondria)
   Genes: COBRAProtein85 [YALI1C15991g]

2. malonyl-CoA-ACP transacylase, EC 2.3.1.39
   ACP1 + malonyl-CoA_C24H38N7O19P3S <-> coenzyme A_C21H36N7O16P3S + carboxyacetyl-ACP_C3H3O3SR  (mitochondria)
   Genes: (COBRAProtein81 [YALI1F38317g] and COBRAProtein75 [YALI1A20089g] and COBRAProtein76 [YALI1C26939g] and COBRAProtein77 [YALI1D18037g]) or (COBRAProtein78 [YALI1D32594g] and COBRAProtein80 [YALI1F37498g] and COBRAProtein79 [YALI1E22262g])

3. acetyl-CoA ACP transacylase, EC 2.3.1.38
   acetyl-CoA_C23H38N7O17P3S + ACP1 <-> coenzyme A_C21H36N7O16P3S + acetyl-ACP_C2H3OSR  (mitochondria)
   Genes: (COBRAProtein81 [YALI1F38317g] and COBRAProtein75 [YALI1A20089g] and COBRAProtein76 [YALI1C26939g] and COBRAProtein77 [YALI1D18037g]) or (COBRAProtein78 [YALI1D32594g] and COBRAProtein80 [YALI1F37498g] and COBRAProtein79 [YALI1E22262g])

4. B-ketoacyl-ACP synthase (acetoacetyl-ACP)
   H+_p+1 + acetyl-ACP_C2H3OSR + carboxyacetyl-ACP_C3H3O3SR -> carbon dioxide_CO2 + ACP1 + acetoacetyl-ACP  (mitochondria)
   Genes: COBRAProtein81 [YALI1F38317g] and COBRAProtein77 [YALI1D18037g]

5. 3-oxoacyl-ACP reductase (3-hydroxybutanoyl-ACP)
   H+_p+1 + NADPH_C21H30N7O17P3 + acetoacetyl-ACP -> NADP(+)_C21H28N7O17P3 + 3-hydroxybutanoyl-ACP  (mitochondria)
   Genes: COBRAProtein80 [YALI1F37498g]

6. 3-hydroxyacyl-thioester dehydratase (trans-but-2-enoyl-ACP)
   3-hydroxybutanoyl-ACP <-> H2O_H2O + trans-but-2-enoyl-ACP  (mitochondria)
   Genes: COBRAProtein75 [YALI1A20089g]

7. enoyl-ACP reductase (butanoyl-ACP)
   H+_p+1 + NADPH_C21H30N7O17P3 + trans-but-2-enoyl-ACP -> NADP(+)_C21H28N7O17P3 + butanoyl-ACP  (mitochondria)
   Genes: COBRAProtein76 [YALI1C26939g]

8. B-ketoacyl-ACP synthase (3-oxo-hexanoyl-ACP)
   H+_p+1 + carboxyacetyl-ACP_C3H3O3SR + butanoyl-ACP -> carbon dioxide_CO2 + ACP1 + 3-oxo-hexanoyl-ACP  (mitochondria)
   Genes: COBRAProtein81 [YALI1F38317g] and COBRAProtein77 [YALI1D18037g]

9. 3-oxoacyl-ACP reductase (3-hydroxyhexanoyl-ACP)
   H+_p+1 + NADPH_C21H30N7O17P3 + 3-oxo-hexanoyl-ACP -> NADP(+)_C21H28N7O17P3 + 3-hydroxyhexanoyl-ACP  (mitochondria)
   Genes: COBRAProtein80 [YALI1F37498g]

10. 3-hydroxyacyl-thioester dehydratase (trans-hex-2-enoyl-ACP)
   3-hydroxyhexanoyl-ACP <-> H2O_H2O + trans-hex-2-enoyl-ACP  (mitochondria)
   Genes: COBRAProtein75 [YALI1A20089g]

11. enoyl-ACP reductase (hexanoyl-ACP)
   H+_p+1 + NADPH_C21H30N7O17P3 + trans-hex-2-enoyl-ACP -> NADP(+)_C21H28N7O17P3 + hexanoyl-ACP  (mitochondria)
   Genes: COBRAProtein76 [YALI1C26939g]

12. B-ketoacyl-ACP synthase (3-oxo-octanoyl-ACP)
   H+_p+1 + carboxyacetyl-ACP_C3H3O3SR + hexanoyl-ACP -> carbon dioxide_CO2 + ACP1 + 3-oxo-octanoyl-ACP  (mitochondria)
   Genes: COBRAProtein81 [YALI1F38317g] and COBRAProtein77 [YALI1D18037g]

13. 3-oxoacyl-ACP reductase (3-hydroxyoctanoyl-ACP)
   H+_p+1 + NADPH_C21H30N7O17P3 + 3-oxo-octanoyl-ACP -> NADP(+)_C21H28N7O17P3 + 3-hydroxyoctanoyl-ACP  (mitochondria)
   Genes: COBRAProtein80 [YALI1F37498g]

14. 3-hydroxyacyl-thioester dehydratase (trans-oct-2-enoyl-ACP)
   3-hydroxyoctanoyl-ACP <-> H2O_H2O + trans-oct-2-enoyl-ACP  (mitochondria)
   Genes: COBRAProtein75 [YALI1A20089g]

15. enoyl-ACP reductase (octanoyl-ACP)
   H+_p+1 + NADPH_C21H30N7O17P3 + trans-oct-2-enoyl-ACP -> NADP(+)_C21H28N7O17P3 + octanoyl-ACP_C8H15OSR  (mitochondria)
   Genes: COBRAProtein76 [YALI1C26939g]

16. acetyl-CoA carboxylase, EC 6.4.1.2
   acetyl-CoA_C23H38N7O17P3S + ATP_C10H16N5O13P3 + bicarbonate_CHO3 -> H+_p+1 + phosphate_H3O4P + ADP_C10H15N5O10P2 + malonyl-CoA_C24H38N7O19P3S  (cytosol)
   Genes: COBRAProtein85 [YALI1C15991g] and COBRAProtein86 [YALI1E35955g]

17. Acetyl-CoA:malonate CoA-transferase
   acetyl-CoA_C23H38N7O17P3S + malonate <-> acetate_C2H4O2 + malonyl-CoA  (cytosol)

18. malonyl-CoA:pyruvate carboxytransferase
   pyruvate_C3H4O3 + malonyl-CoA <-> acetyl-CoA_C23H38N7O17P3S + oxaloacetate_C4H4O5  (cytosol)

Subsystem: Fatty acid biosynthesis